B_producta (DriesClose/Validation-PaRMMoSaHN): 2-oxoglutarate decarboxylation to succinyl-CoA
Organism: an organism or community that the file does not name
7 reactions and 1 gene.

1. pyruvate:NAD+ 2-oxidoreductase (CoA-acetylating), EC 1.8.1.4, 1.6.4.3
   Pyruvate + NAD + CoA → CO2 + NADH + Acetyl-CoA  (cytosol)
   Genes: OCPOBL_27255
   KEGG R00209; MetaNetX MNXR102425

2. glycine synthase, EC 1.8.1.4, 1.6.4.3
   NAD + Glycine + Tetrahydrofolate → CO2 + NH3 + NADH + 5-10-Methylenetetrahydrofolate  (cytosol)
   Genes: OCPOBL_27255
   KEGG R01221; MetaNetX MNXR100330

3. Dihydrolipoamide:NAD+ oxidoreductase, EC 1.8.1.4, 1.6.4.3
   NAD + Dihydrolipoamide ⇌ H+ + NADH + Lipoamide  (cytosol)
   Genes: OCPOBL_27255
   KEGG R01698; MetaNetX MNXR100066

4. 2-oxoadipate dehydrogenase complex, EC 1.8.1.4, 1.6.4.3
   H+ + NAD + CoA + 2-Oxoadipate → CO2 + NADH + Glutaryl-CoA  (cytosol)
   Genes: OCPOBL_27255
   KEGG R01933; MetaNetX MNXR94818

5. dihydrolipoylprotein:NAD+ oxidoreductase, EC 1.8.1.4, 1.6.4.3
   NAD + Dihydrolipolprotein ⇌ H+ + NADH + Lipoylprotein  (cytosol)
   Genes: OCPOBL_27255
   KEGG R03815; MetaNetX MNXR100069

6. 2-Oxoglutarate dehydrogenase complex, EC 1.8.1.4, 1.6.4.3
   NAD + 2-Oxoglutarate + CoA → CO2 + NADH + Succinyl-CoA  (cytosol)
   Genes: OCPOBL_27255
   KEGG R08549; MetaNetX MNXR95655

7. enzyme N6-(dihydrolipoyl)lysine:NAD+ oxidoreductase, EC 1.8.1.4, 1.6.4.3
   NAD + Dihydrolipoamide-E ⇌ H+ + NADH + Enzyme N6-(lipoyl)lysine  (cytosol)
   Genes: OCPOBL_27255